Lysine metabolism in Staphylococcus saprophyticus subsp. saprophyticus ATCC 15305
Subsystem of AGORA 1.03 Staphylococcus saprophyticus subsp. saprophyticus ATCC 15305, a genome-scale metabolic model of Staphylococcus saprophyticus subsp. saprophyticus ATCC 15305. It holds 9 reactions and 8 genes.

1. 3-aminobutyryl-CoA ammonia-lyase (3ABUTCOAL)
   L-3-Aminobutyryl-CoA + H+ -> crotonoyl-CoA(4-) + Ammonium  (cytosol)
   Genes: g.966.peg.1932

2. Lysine biosynthesis AAA pathway 2/AcetylCoA to Lysine (ACCOALYS2)
   N2-Acetyl-L-aminoadipyl-delta-phosphate + NADPH -> N2-Acetyl-L-aminoadipate semialdehyde + NADP+ + phosphate  (cytosol)
   Genes: g.966.peg.571

3. Acetyl-L,L-diaminopimelate aminotransferase (ACEDIPIT)
   2-Oxoglutarate + N6-Acetyl-LL-2,6-diaminoheptanedioate <-> N Acetyl L 2 amino 6 oxopimelate + L-glutamate(1-)  (cytosol)
   Genes: g.966.peg.767

4. succinyldiaminopimelate transaminase (SDPTA), EC 2.6.1.17
   2-Oxoglutarate + N-Succinyl-LL-2,6-diaminoheptanedioate <-> L-glutamate(1-) + N-Succinyl-2-L-amino-6-oxoheptanedioate  (cytosol)
   Genes: g.966.peg.1535

5. N-acetyl-L,L-diaminopimelate deacetylase irreversible (DAPDAi)
   H2O + N6-Acetyl-LL-2,6-diaminoheptanedioate -> LL-2,6-Diaminoheptanedioate + acetate  (cytosol)
   Genes: g.966.peg.351

6. diaminopimelate epimerase (DAPE), EC 5.1.1.7
   LL-2,6-Diaminoheptanedioate <-> meso-2,6-Diaminoheptanedioate  (cytosol)
   Genes: g.966.peg.464

7. diaminopimelate decarboxylase (DAPDC), EC 4.1.1.20
   meso-2,6-Diaminoheptanedioate + H+ -> CO2 + L-lysinium(1+)  (cytosol)
   Genes: g.966.peg.486

8. lysine decarboxylase (LYSDC), EC 4.1.1.18
   H+ + L-lysinium(1+) -> 1,5-Diaminopentane + CO2  (cytosol)
   Genes: g.966.peg.1084

9. L-2-Amino-6-oxopimelate conversion to 2,3,4,5-Tetrahydrodipicolinate (spontaneous) (L2A6ODs)
   L-2-Amino-6-oxopimelate -> H2O + H+ + 2,3,4,5-Tetrahydrodipicolinate  (cytosol)
   Genes: unknown gene

Genes: g.966.peg.1932, g.966.peg.571, g.966.peg.767, g.966.peg.351, g.966.peg.486, g.966.peg.464, g.966.peg.1084, g.966.peg.1535